One subsystem of AGORA2 Escherichia coli O104 H4 str C227 11, a genome-scale metabolic model of Escherichia coli O104 H4 str C227 11, version 2.01: 28 reactions and 38 genes.

reaction | equation | compartment | EC | gene rule | PMID
homoserine O-succinyltransferase | L-homoserine + Succinyl-CoA => CoA + O-Succinyl-L-homoserine | cytosol | 2.3.1.46 | 1048254.3.3156.peg | -
O-succinylhomoserine lyase reversible | L-cysteine + O-Succinyl-L-homoserine <=> L-cystathionine + H+ + Succinate | cytosol | 4.2.99.9 | WP_001297633.1 or C22711_RS25905 | -
cystathionine b-lyase | L-cystathionine + H2O => L-homocysteine + Ammonium + Pyruvate | cytosol | 4.4.1.8 | 1048254.3.2063_18.peg | -
Cystathionine Beta-Synthase | L-homocysteine + L-serine => L-cystathionine + H2O | cytosol | 4.2.1.22 | 1048254.3.1359_5.peg or 1048254.3.1365_7.peg | -
Methionine Synthase | 5-Methyltetrahydrofolate + L-homocysteine => H+ + L-methionine + 5,6,7,8-Tetrahydrofolate | cytosol | 2.1.1.13 | 1048254.3.3162.peg | -
Methionine Adenosyltransferase | ATP + H2O + L-methionine => S-Adenosyl-L-methionine + phosphate + Diphosphate | cytosol | 2.5.1.6 | C22711_RS23575 | -
Methyltransferase | 5 Methyltetrahydropteroyltri L glutamate + S-Adenosyl-L-homocysteine + H+ <=> S-Adenosyl-L-methionine + Tetrahydropteroyltri L glutamate | cytosol | 2.1.1.- | C22711_RS27295 or WP_000153961.1 | -
S-adenosyl-L-methionine:(S)-coclaurine-N-methyltransferase | S-Adenosyl-L-methionine + (S)-Coclaurine <=> S-Adenosyl-L-homocysteine + H+ + (S)-N-Methylcoclaurine | cytosol | - | C22711_RS22935 or WP_001286556.1 | -
S-adenosylhomocysteine nucleosidase reversible | S-Adenosyl-L-homocysteine + H2O <=> Adenine + S-Ribosyl-L-homocysteine | cytosol | 3.2.2.9 | C22711_RS06655 and C22711_RS06655 | -
S-ribosylhomocysteine cleavage enzyme | S-Ribosyl-L-homocysteine => 4,5-dihydroxy-2,3-pentanedione + L-homocysteine | cytosol | 4.4.1.21 | C22711_RS19985 or WP_001130210.1 | -
5 methyltetrahydropteroyltriglutamate homocysteine S methyltransferase | 5 Methyltetrahydropteroyltri L glutamate + L-homocysteine => L-methionine + Tetrahydropteroyltri L glutamate | cytosol | 2.1.1.14 | 1048254.3.2974_18.peg | -
methionine g lyase | H2O + L-methionine => 2-Oxobutanoate + Methanethiol + Ammonium | cytosol | 4.4.1.11 | WP_001128215.1 or C22711_RS21445 | -
O-succinylhomoserine lyase (elimination), reversible | H2O + O-Succinyl-L-homoserine <=> 2-Oxobutanoate + H+ + Ammonium + Succinate | cytosol | 4.2.99.9 | C22711_RS25905 or WP_001297633.1 | -
L-methionine methanethiol-lyase | L-methionine <=> 2-Aminobut-2-enoate + Methanethiol | cytosol | - | C22711_RS21445 or WP_001128215.1 | -
L-methionine-S-oxide reductase, reversible | L-Methionine Sulfoxide + Reduced thioredoxin <=> H2O + L-methionine + Oxidized thioredoxin | cytosol | 1.8.4.13, 1.8.4.14 | C22711_RS08600 | -
cysteine synthase (Thiosulfate) | O-Acetyl-L-serine + Reduced thioredoxin + thiosulfate(2-) <=> Acetate + L-cysteine + H+ + Sulfite + Oxidized thioredoxin | cytosol | 2.5.1.47 | C22711_RS00940 | -
Cysteine Desulfhydrase | L-cysteine + H2O => Hydrogen sulfide + Ammonium + Pyruvate | cytosol | 4.4.1.1 | WP_001315867.1 or C22711_RS14940 | -
cysteine synthase | O-Acetyl-L-serine + Hydrogen sulfide => Acetate + L-cysteine + H+ | cytosol | 2.5.1.47 | 1048254.3.1359_5.peg or 1048254.3.1365_7.peg | -
O-Acetyl-L-homoserine succinate-lyase (adding cysteine) | O-Acetyl-L-homoserine + L-cysteine => Acetate + L-cystathionine + H+ | cytosol | 2.5.1.48 | 1048254.3.3089.peg | -
3-sulfolactate bisulfite-lyase | 3-Sulfolactate <=> H+ + Pyruvate + Sulfite | cytosol | - | WP_001237796.1 or C22711_RS13320 | -
3-Mercaptopyruvate:Cyanide Sulfurtransferase | 3-mercaptopyruvate + Sulfite => Pyruvate + thiosulfate(2-) | cytosol | 2.8.1.2 | WP_000951213.1 or C22711_RS05290 | -
S-adenosyl-L-methionine:S-adenosyl-L-methionine 3-amino-3-carboxypropyltransferase | 3 S-Adenosyl-L-methionine <=> 3 5-Methylthioadenosine + 4 H+ + Nicotianamine | cytosol | - | C22711_RS00940 | -
3-Mercaptolactate:NAD+ Oxidoreductase | 3-Mercaptolactate + NAD+ <=> H+ + 3-mercaptopyruvate + NADH | cytosol | 1.1.1.27 | C22711_RS16840 | -
3-Mercaptopyruvate Sulfurtransferase | hydrogen cyanide + 3-mercaptopyruvate => H+ + Pyruvate + thiocyanate | cytosol | 2.8.1.2 | C22711_RS05290 or WP_000951213.1 | -
RE3009C | Phosphoadenosine phosphosulfate + Reduced thioredoxin => 2 H+ + adenosine 3,5-bismonophosphate(4-) + Sulfite + Oxidized thioredoxin | cytosol | - | C22711_RS20425 and unknown gene | -
Serine acetyltransferase (EC 2.3.1.30) | Acetyl-CoA + L-serine => O-Acetyl-L-serine + CoA | cytosol | 2.3.1.30 | 1048254.3.2697_1.peg or 1048254.3.3996_4.peg or 1048254.3.532_1.peg | -
2-keto-4-methylthiobutyrate transamination | 2-keto-4-methylthiobutyrate + L-glutamate => 2-Oxoglutarate + L-methionine | cytosol | 2.6.1.5, 2.6.1.57 | C22711_RS04030 | -
L-Serine Ammonia-Lyase Ec:4.3.1.17 | L-serine => Ammonium + Pyruvate | cytosol | 4.3.1.17 | WP_000624298.1 or WP_000622115.1 or ((C22711_RS20605 or C22711_RS15480 or C22711_RS12160) and (C22711_RS15480 or C22711_RS12160 or C22711_RS20605)) | -

Subsystem: Methionine and cysteine metabolism